Biosynthesis of nucleotide sugars - Bacillus sp. 1NLA3E
KEGG pathway baci01250
Organism: Bacillus sp. 1NLA3E (Prokaryotes > Bacteria > Bacilli > Bacillus)
Genes are placed on KEGG's reference pathway by orthology. The organism may not use every step.
Class: Pathway map

[UDP-MurNAc biosynthesis, Fru-6P => UDP-MurNAc (module M00995, complete in this genome)]
Step 1: D-Fructose 6-phosphate => D-Glucosamine 6-phosphate. L-Glutamine + D-Fructose 6-phosphate <=> L-Glutamate + D-Glucosamine 6-phosphate (R00768, EC 2.6.1.16). Catalysed by glutamine---fructose-6-phosphate transaminase (isomerizing): B1NLA3E_00800.
Step 2: D-Glucosamine 6-phosphate => alpha-D-Glucosamine 1-phosphate. alpha-D-Glucosamine 1-phosphate <=> D-Glucosamine 6-phosphate (R02060, EC 5.4.2.10). Catalysed by phosphoglucosamine mutase: glmM (B1NLA3E_00795).
Step 3: alpha-D-Glucosamine 1-phosphate => N-Acetyl-alpha-D-glucosamine 1-phosphate. Acetyl-CoA + alpha-D-Glucosamine 1-phosphate <=> CoA + N-Acetyl-alpha-D-glucosamine 1-phosphate (R05332, EC 2.3.1.157). Catalysed by bifunctional UDP-N-acetylglucosamine pyrophosphorylase / glucosamine-1-phosphate N-acetyltransferase: glmU (B1NLA3E_00235).
Step 4: N-Acetyl-alpha-D-glucosamine 1-phosphate => UDP-N-acetyl-alpha-D-glucosamine. UTP + N-Acetyl-alpha-D-glucosamine 1-phosphate <=> Diphosphate + UDP-N-acetyl-alpha-D-glucosamine (R00416, EC 2.7.7.23). Catalysed by bifunctional UDP-N-acetylglucosamine pyrophosphorylase / glucosamine-1-phosphate N-acetyltransferase: glmU.
Step 5: UDP-N-acetyl-alpha-D-glucosamine => UDP-N-acetyl-3-(1-carboxyvinyl)-D-glucosamine. Phosphoenolpyruvate + UDP-N-acetyl-alpha-D-glucosamine <=> UDP-N-acetyl-3-(1-carboxyvinyl)-D-glucosamine + Orthophosphate (R00660, EC 2.5.1.7). Catalysed by UDP-N-acetylglucosamine 1-carboxyvinyltransferase: B1NLA3E_21325, B1NLA3E_21600.
Step 6: UDP-N-acetyl-3-(1-carboxyvinyl)-D-glucosamine => UDP-N-acetylmuramate. UDP-N-acetylmuramate + NAD+ <=> UDP-N-acetyl-3-(1-carboxyvinyl)-D-glucosamine + NADH + H+ (R03191, EC 1.3.1.98). Catalysed by UDP-N-acetylmuramate dehydrogenase: murB (B1NLA3E_06115). Alternatively: UDP-N-acetylmuramate + NADP+ <=> UDP-N-acetyl-3-(1-carboxyvinyl)-D-glucosamine + NADPH + H+ (R03192, EC 1.3.1.98). Catalysed by UDP-N-acetylmuramate dehydrogenase: murB.

[UDP-ManNAc3NAcA biosynthesis, UDP-GlcNAc => UDP-ManNAc3NAcA (module M01035, complete in this genome)]
Step 1: UDP-N-acetyl-alpha-D-glucosamine => UDP-N-acetyl-2-amino-2-deoxy-D-glucuronate. UDP-N-acetyl-alpha-D-glucosamine + 2 NAD+ + H2O <=> UDP-N-acetyl-2-amino-2-deoxy-D-glucuronate + 2 NADH + 2 H+ (R00421, EC 1.1.1.136). Catalysed by UDP-N-acetyl-D-glucosamine dehydrogenase: B1NLA3E_05020, B1NLA3E_20890.
Step 2: UDP-N-acetyl-2-amino-2-deoxy-D-glucuronate => UDP-2-acetamido-2-deoxy-alpha-D-ribo-hex-3-uluronate. UDP-N-acetyl-2-amino-2-deoxy-D-glucuronate + NAD+ <=> UDP-2-acetamido-2-deoxy-alpha-D-ribo-hex-3-uluronate + NADH + H+ (R10140, EC 1.1.1.335). Catalysed by UDP-N-acetyl-2-amino-2-deoxyglucuronate dehydrogenase: B1NLA3E_20885.
Step 3: UDP-2-acetamido-2-deoxy-alpha-D-ribo-hex-3-uluronate => UDP-2-acetamido-3-amino-2,3-dideoxy-alpha-D-glucuronate. UDP-2-acetamido-2-deoxy-alpha-D-ribo-hex-3-uluronate + L-Glutamate <=> UDP-2-acetamido-3-amino-2,3-dideoxy-alpha-D-glucuronate + 2-Oxoglutarate (R10141, EC 2.6.1.98). Catalysed by UDP-2-acetamido-2-deoxy-ribo-hexuluronate aminotransferase: B1NLA3E_20875.
Step 4: UDP-2-acetamido-3-amino-2,3-dideoxy-alpha-D-glucuronate => UDP-2,3-diacetamido-2,3-dideoxy-alpha-D-glucuronate. Acetyl-CoA + UDP-2-acetamido-3-amino-2,3-dideoxy-alpha-D-glucuronate <=> CoA + UDP-2,3-diacetamido-2,3-dideoxy-alpha-D-glucuronate (R10100, EC 2.3.1.201). Catalysed by UDP-2-acetamido-3-amino-2,3-dideoxy-glucuronate N-acetyltransferase: B1NLA3E_20880.
Step 5: UDP-2,3-diacetamido-2,3-dideoxy-alpha-D-glucuronate <=> UDP-2,3-diacetamido-2,3-dideoxy-alpha-D-mannuronate (R09600, EC 5.1.3.23). Catalysed by UDP-GlcNAc3NAcA epimerase: B1NLA3E_20895.

[dTDP-L-Rha biosynthesis, Glc-1P => dTDP-L-Rha (module M00793, complete in this genome)]
Step 1: D-Glucose 1-phosphate => dTDP-glucose. dTTP + D-Glucose 1-phosphate <=> Diphosphate + dTDP-glucose (R02328, EC 2.7.7.24). Catalysed by glucose-1-phosphate thymidylyltransferase: B1NLA3E_19925.
Step 2: dTDP-glucose => dTDP-4-oxo-6-deoxy-D-glucose. dTDP-glucose <=> dTDP-4-oxo-6-deoxy-D-glucose + H2O (R06513, EC 4.2.1.46). Catalysed by dTDP-glucose 4,6-dehydratase: B1NLA3E_19915.
Step 3: dTDP-4-oxo-6-deoxy-D-glucose <=> dTDP-4-dehydro-beta-L-rhamnose (R06514, EC 5.1.3.13). Catalysed by dTDP-4-dehydrorhamnose 3,5-epimerase: B1NLA3E_19920.
Step 4: dTDP-4-dehydro-beta-L-rhamnose => dTDP-L-rhamnose. dTDP-L-rhamnose + NADP+ <=> dTDP-4-dehydro-beta-L-rhamnose + NADPH + H+ (R02777, EC 1.1.1.133). Catalysed by dTDP-4-dehydrorhamnose reductase: B1NLA3E_19910.

[UDP-L-FucNAc biosynthesis, UDP-GlcNAc => UDP-L-FucNAc (module M00923, complete in this genome)]
Step 1: UDP-N-acetyl-alpha-D-glucosamine => UDP-2-acetamido-2,6-dideoxy-beta-L-arabino-hexos-4-ulose. UDP-N-acetyl-alpha-D-glucosamine <=> UDP-2-acetamido-2,6-dideoxy-beta-L-arabino-hexos-4-ulose + H2O (R09697, EC 4.2.1.115). Catalysed by UDP-N-acetylglucosamine 4,6-dehydratase: B1NLA3E_20925.
Step 2: UDP-2-acetamido-2,6-dideoxy-beta-L-arabino-hexos-4-ulose <=> UDP-2-acetamido-2,6-dideoxy-beta-L-lyxo-4-hexulose (R12553, EC 1.1.1.367). Catalysed by UDP-2-acetamido-2,6-beta-L-arabino-hexul-4-ose reductase: B1NLA3E_20920.
Step 3: UDP-2-acetamido-2,6-dideoxy-beta-L-lyxo-4-hexulose => UDP-2-acetamido-2,6-dideoxy-beta-L-talose. UDP-2-acetamido-2,6-dideoxy-beta-L-lyxo-4-hexulose + NADPH + H+ <=> UDP-2-acetamido-2,6-dideoxy-beta-L-talose + NADP+ (R12552, EC 1.1.1.367). Catalysed by UDP-2-acetamido-2,6-beta-L-arabino-hexul-4-ose reductase: B1NLA3E_20920.
Step 4: UDP-2-acetamido-2,6-dideoxy-beta-L-talose <=> UDP-N-acetyl-beta-L-fucosamine (R10676, EC 5.1.3.28). Catalysed by UDP-N-acetyl-L-fucosamine synthase: B1NLA3E_20915.

[UDP-Glc biosynthesis, Glc => UDP-Glc (module M00549, complete in this genome)]
Step 1: alpha-D-Glucose => alpha-D-Glucose 6-phosphate. ATP + alpha-D-Glucose <=> ADP + alpha-D-Glucose 6-phosphate (R01786, EC 2.7.1.2). Catalysed by glucokinase: B1NLA3E_15835.
Step 2: alpha-D-Glucose 6-phosphate => D-Glucose 1-phosphate. D-Glucose 1-phosphate <=> alpha-D-Glucose 6-phosphate (R00959, EC 5.4.2.2). Catalysed by phosphoglucomutase: B1NLA3E_03680.
Step 3: D-Glucose 1-phosphate => UDP-glucose. UTP + D-Glucose 1-phosphate <=> Diphosphate + UDP-glucose (R00289, EC 2.7.7.9). Catalysed by UTP--glucose-1-phosphate uridylyltransferase: B1NLA3E_04365, B1NLA3E_19995, B1NLA3E_20080, B1NLA3E_20950.

[UDP-Gal biosynthesis, Gal => UDP-Gal (module M00554, complete in this genome)]
Step 1: alpha-D-Galactose => alpha-D-Galactose 1-phosphate. ATP + alpha-D-Galactose <=> ADP + alpha-D-Galactose 1-phosphate (R01092, EC 2.7.1.6). Catalysed by galactokinase: B1NLA3E_20095.
Step 2: alpha-D-Galactose 1-phosphate => UDP-alpha-D-galactose. UDP-glucose + alpha-D-Galactose 1-phosphate <=> D-Glucose 1-phosphate + UDP-alpha-D-galactose (R00955, EC 2.7.7.12). Catalysed by UDPglucose--hexose-1-phosphate uridylyltransferase: B1NLA3E_19580.

[UDP-D-FucNAc4N biosynthesis, UDP-GlcNAc => UDP-D-FucNAc4N (module M01037, complete in this genome)]
Step 1: UDP-N-acetyl-alpha-D-glucosamine => UDP-2-acetamido-4-dehydro-2,6-dideoxyglucose. UDP-N-acetyl-alpha-D-glucosamine <=> UDP-2-acetamido-4-dehydro-2,6-dideoxyglucose + H2O (R10266, EC 4.2.1.135). Catalysed by UDP-N-acetylglucosamine 4,6-dehydratase: B1NLA3E_04360, B1NLA3E_20955.
Step 2: UDP-2-acetamido-4-dehydro-2,6-dideoxyglucose => UDP-2-acetamido-4-amino-2,4,6-trideoxy-D-galactose. UDP-2-acetamido-4-dehydro-2,6-dideoxyglucose + L-Glutamate <=> UDP-2-acetamido-4-amino-2,4,6-trideoxy-D-galactose + 2-Oxoglutarate (R13442, EC 2.6.1.-). Catalysed by UDP-4-amino-4,6-dideoxy-N-acetyl-beta-L-altrosamine / UDP-2-acetamido-4-dehydro-2,6-dideoxyglucose transaminase: B1NLA3E_20945.

[UDP-GlcA/GalA biosynthesis, UDP-Glc => UDP-GlcA => UDP-GalA (module M00999, complete in this genome)]
Step 1: UDP-glucose => UDP-glucuronate. UDP-glucose + H2O + 2 NAD+ <=> UDP-glucuronate + 2 NADH + 2 H+ (R00286, EC 1.1.1.22). Catalysed by UDPglucose 6-dehydrogenase: B1NLA3E_08955, B1NLA3E_17990.
Step 2: UDP-glucuronate <=> UDP-D-galacturonate (R01385, EC 5.1.3.6). Catalysed by UDP-glucuronate 4-epimerase: B1NLA3E_05000.

[Further reactions]
D-Glucose 1-phosphate => CDP-glucose. CTP + D-Glucose 1-phosphate <=> Diphosphate + CDP-glucose (R00956, EC 2.7.7.33). Catalysed by glucose-1-phosphate cytidylyltransferase: B1NLA3E_08945.
D-Fructose 6-phosphate <=> D-Mannose 6-phosphate. D-Mannose 6-phosphate <=> D-Fructose 6-phosphate (R00772, EC 5.3.1.8). Catalysed by mannose-6-phosphate isomerase: B1NLA3E_20230.
UDP-glucuronate => UDP-D-xylose. UDP-glucuronate <=> UDP-D-xylose + CO2 (R01384, EC 4.1.1.35). Catalysed by UDP-glucuronate decarboxylase: B1NLA3E_08950.
UDP-glucose <=> UDP-alpha-D-galactose (R00291, EC 5.1.3.2). Catalysed by UDP-glucose 4-epimerase: B1NLA3E_20550.
D-Glucose 1-phosphate => ADP-glucose. ATP + D-Glucose 1-phosphate <=> Diphosphate + ADP-glucose (R00948, EC 2.7.7.27). Catalysed by glucose-1-phosphate adenylyltransferase: B1NLA3E_11735, glgC (B1NLA3E_11740), B1NLA3E_17880, glgC (B1NLA3E_17885).
alpha-D-Glucose 6-phosphate <=> D-Fructose 6-phosphate (R13199, EC 5.3.1.9). Catalysed by glucose-6-phosphate isomerase: pgi (B1NLA3E_18500).
D-Fructose => D-Fructose 6-phosphate. ATP + D-Fructose <=> ADP + D-Fructose 6-phosphate (R00760, EC 2.7.1.4). Catalysed by fructokinase: B1NLA3E_20235.

[Modules complete in this genome]
UDP-Glc biosynthesis, Glc => UDP-Glc (M00549)
UDP-Gal biosynthesis, Gal => UDP-Gal (M00554)
dTDP-L-Rha biosynthesis, Glc-1P => dTDP-L-Rha (M00793)
UDP-L-FucNAc biosynthesis, UDP-GlcNAc => UDP-L-FucNAc (M00923)
UDP-GlcNAc biosynthesis, prokaryotes, Fru-6P => UDP-GlcNAc (M00909)
UDP-MurNAc biosynthesis, Fru-6P => UDP-MurNAc (M00995)
UDP-D-FucNAc4N biosynthesis, UDP-GlcNAc => UDP-D-FucNAc4N (M01037)
UDP-GlcA/GalA biosynthesis, UDP-Glc => UDP-GlcA => UDP-GalA (M00999)
UDP-ManNAc3NAcA biosynthesis, UDP-GlcNAc => UDP-ManNAc3NAcA (M01035)
